BiGGr 562_59215: Reactions with no subsystem (part 4 of 5)
Organism: Escherichia coli (genome 562.59215)
579 reactions and 249 genes.

349. Ribonucleoside-diphosphate reductase (GDP) (__Ecoli_panGEMs__RNDR2)
   GDP(3-) + Reduced thioredoxin -> dGDP(3-) + water + Oxidized thioredoxin  (cytosol)
   Genes: (OOONHCIN_04539 and OOONHCIN_00990 and OOONHCIN_00989) or (OOONHCIN_00594 and OOONHCIN_00990 and OOONHCIN_00989)

350. Hydrogen peroxide reductase (thioredoxin) (__Ecoli_panGEMs__THIORDXi)
   hydrogen peroxide + Reduced thioredoxin -> 2 water + Oxidized thioredoxin  (cytosol)
   Genes: (OOONHCIN_04539 and OOONHCIN_00703) or OOONHCIN_01784 or (OOONHCIN_00594 and OOONHCIN_00703)

351. DsbD reductase (__Ecoli_panGEMs__DSBDR)
   Fused thiol:disulfide interchange protein (oxidized) + Reduced thioredoxin -> Fused thiol:disulfide interchange protein (reduced) + Oxidized thioredoxin  (cytosol)
   Genes: (OOONHCIN_00594 and OOONHCIN_00007) or (OOONHCIN_04539 and OOONHCIN_00007)

352. Heme O synthase (__Ecoli_panGEMs__HEMEOS)
   2-trans,6-trans-farnesyl diphosphate(3-) + water + ferroheme b(2-) -> ferroheme o(2-) + diphosphate(3-)  (cytosol)
   Genes: OOONHCIN_03168

353. isochorismate synthase (ICHORS:2)
   chorismate(2-) -> isochorismate(2-)  (cytosol)
   Genes: OOONHCIN_03018
   Rhea 18985

354. Dihydroneopterin monophosphate dephosphorylase (__Ecoli_panGEMs__DNMPPA)
   7,8-dihydroneopterin 3'-phosphate(2-) + water -> Dihydroneopterin + hydrogenphosphate  (cytosol)

355. Dihydroneopterin epimerase (__Ecoli_panGEMs__DHNPTE)
   Dihydroneopterin <-> 7,8-dihydromonapterin  (cytosol)
   Genes: OOONHCIN_00249

356. Cyanide sulfurtransferase (__Ecoli_panGEMs__CYANST)
   hydrogen cyanide + Thiosulfate -> hydron + sulfite + thiocyanate  (cytosol)
   Genes: OOONHCIN_04159 or OOONHCIN_00543 or OOONHCIN_00660

357. glutaminase (GLUN_1)
   L-glutamine + water -> L-glutamate(1-) + ammonium  (cytosol)
   Genes: OOONHCIN_03106 or OOONHCIN_01937
   Rhea 15889

358. DTDP-4-amino-4,6-dideoxy-D-glucose transaminase (__Ecoli_panGEMs__TDPAGTA)
   dTDP-4-dehydro-6-deoxy-alpha-D-glucose(2-) + L-glutamate(1-) -> 2-oxoglutarate(2-) + DTDP-4-amino-4,6-dideoxy-D-galactose  (cytosol)
   Genes: OOONHCIN_04549

359. L-ascorbate 6-phosphate lactonase (__Ecoli_panGEMs__ASCBPL)
   L-ascorbate-6-phosphate + water -> 3-dehydro-L-gulonate 6-phosphate + hydron  (cytosol)
   Genes: OOONHCIN_00066

360. Phosphonate hydrogenase (periplasm) (PPTHpp)
   water + hydrogenphosphite -> dihydrogen + hydrogenphosphate  (periplasm)
   Genes: OOONHCIN_03217

361. Cyanide sulfurtransferase (periplasmic) (__Ecoli_panGEMs__CYANSTpp)
   hydrogen cyanide + Thiosulfate -> hydron + sulfite + thiocyanate  (periplasm)
   Genes: OOONHCIN_02218

362. superoxide dismutase (SPODMpp), EC 1.15.1.1
   2 hydron + 2 superoxide -> hydrogen peroxide + dioxygen  (periplasm)
   Genes: OOONHCIN_01871
   Rhea 20696

363. Core oligosaccharide lipid A:hexadecanoate transferase (n-C16:0) (extracellular membrane) (__Ecoli_panGEMs__LIPAHT2ex)
   Core oligosaccharide lipid A + hydron + hexadecanoate -> water + Hepta-acylated core oligosaccharide lipid A (E. coli)  (extracellular space)
   Genes: OOONHCIN_02984

364. Lipid A:hexadecanoate transferase (n-C16:0) (extracellular membrane) (__Ecoli_panGEMs__LIPAHTex)
   hydron + hexadecanoate + (Kdo)2-lipid A(6-) (E. coli) -> water + Hepta-acylated KDO(2)-lipid (A)  (extracellular space)
   Genes: OOONHCIN_02984

365. Enterobacterial common antigen polymerase (periplasm) (__Ecoli_panGEMs__ECAP1pp)
   2 alpha-D-FucNAc4-(1->4)-beta-D-ManNAcA-(1->4)-D-GlcNAc-undecaprenyl diphosphate(3-) -> (enterobacterial common antigen)x2 undecaprenyl-diphosphate + hydron + ditrans,polycis-undecaprenyl diphosphate(3-)  (periplasm)
   Genes: OOONHCIN_04543 and OOONHCIN_04552

366. Enterobacterial common antigen polymerase (periplasm) (__Ecoli_panGEMs__ECAP2pp)
   (enterobacterial common antigen)x2 undecaprenyl-diphosphate + alpha-D-FucNAc4-(1->4)-beta-D-ManNAcA-(1->4)-D-GlcNAc-undecaprenyl diphosphate(3-) -> (enterobacterial common antigen)x3 undecaprenyl-diphosphate + hydron + ditrans,polycis-undecaprenyl diphosphate(3-)  (periplasm)
   Genes: OOONHCIN_04543 and OOONHCIN_04552

367. Enterobacterial common antigen polymerase (periplasm) (__Ecoli_panGEMs__ECAP3pp)
   (enterobacterial common antigen)x3 undecaprenyl-diphosphate + alpha-D-FucNAc4-(1->4)-beta-D-ManNAcA-(1->4)-D-GlcNAc-undecaprenyl diphosphate(3-) -> (enterobacterial common antigen)x4 undecaprenyl-diphosphate + hydron + ditrans,polycis-undecaprenyl diphosphate(3-)  (periplasm)
   Genes: OOONHCIN_04543 and OOONHCIN_04552

368. Enterobacterial common antigen (x4) O-antigen ligase (periplasm) (__Ecoli_panGEMs__ECA4OALpp)
   Core oligosaccharide lipid A + (enterobacterial common antigen)x4 undecaprenyl-diphosphate -> (enterobacterial common antigen)x4 core oligosaccharide lipid A + hydron + ditrans,polycis-undecaprenyl diphosphate(3-)  (periplasm)
   Genes: GAP

369. Lipid A core kinase (periplasm) (__Ecoli_panGEMs__COLIPAKpp)
   Core oligosaccharide lipid A + ditrans,polycis-undecaprenyl diphosphate(3-) -> Core oligosaccharide lipid A diphosphate + ditrans,polycis-undecaprenyl phosphate(2-)  (periplasm)
   Genes: OOONHCIN_01065

370. Fe(III)hydroxamate reductase (__Ecoli_panGEMs__FE3HOXR3)
   2 Fe(III)hydroxamate + 1,5-dihydroriboflavin -> 2 iron(2+) + 2 Fe(III)hydoxamate, unloaded + 2 hydron + riboflavin  (cytosol)

371. Fe-enterobactin reduction (Fe(III)-unloading) (__Ecoli_panGEMs__FEENTERR3)
   2 Fe-enterobactin + 1,5-dihydroriboflavin -> 2 enterobactin + 2 iron(2+) + 2 hydron + riboflavin  (cytosol)

372. 4-amino-4-deoxy-L-arabinotransferase (LPS lipid A modification, periplasmic face of membrane)) (__Ecoli_panGEMs__LA4NTpp)
   Core oligosaccharide lipid A + Undecaprenyl phosphate-4-amino-4-deoxy-L-arabinose -> 4-Amino-4-deoxy-L-arabinose modified core oligosaccharide lipid A + ditrans,polycis-undecaprenyl phosphate(2-)  (periplasm)
   Genes: OOONHCIN_00967

373. N-Acetyl-D-glucosamine(anhydrous)N-Acetylmuramyl-tetrapeptide amidase (__Ecoli_panGEMs__AGM4PA)
   N-Acetyl-D-glucosamine(anhydrous)N-Acetylmuramyl-tetrapeptide + water -> L-alanine-D-glutamate-meso-2,6-diaminoheptanedioate-D-alanine + N-Acetyl-D-glucosamine(anhydrous)N-Acetylmuramic acid  (cytosol)
   Genes: OOONHCIN_03544

374. Tetrapeptide L,D-carboxypeptidase (__Ecoli_panGEMs__4PCP)
   L-alanine-D-glutamate-meso-2,6-diaminoheptanedioate-D-alanine + water -> L-alanine-D-glutamate-meso-2,6-diaminoheptanedioate + D-alanine  (cytosol)
   Genes: OOONHCIN_02343

375. L-alanyl-gamma-D-glutamyl-meso-diaminopimelate hydrolase (__Ecoli_panGEMs__LADGMDH)
   L-alanine-D-glutamate-meso-2,6-diaminoheptanedioate + water -> meso-2,6-diaminopimelic acid dizwitterion + L-alanyl-D-glutamate(1-)  (cytosol)
   Genes: OOONHCIN_02062

376. UDP-N-acetylmuramate:L-alanyl-gamma-D-glutamyl-meso-diaminopimelate ligase (__Ecoli_panGEMs__UM3PL)
   L-alanine-D-glutamate-meso-2,6-diaminoheptanedioate + ATP(4-) + UDP-N-acetyl-alpha-D-muramate(3-) -> ADP(3-) + hydron + hydrogenphosphate + UDP-N-acetyl-alpha-D-muramoyl-L-alanyl-D-gamma-glutamyl-meso-2,6-diaminoheptanedioate(4-)  (cytosol)
   Genes: OOONHCIN_03803

377. D-Amino acid dehydrogenase (__Ecoli_panGEMs__DAAD)
   D-alanine + Flavin adenine dinucleotide oxidized + water -> FADH2(2-) + ammonium + pyruvate  (cytosol)
   Genes: OOONHCIN_02348

378. UDP-N-acetylmuramate:L-alanyl-gamma-D-glutamyl-meso-diaminopimelate-D-alanine ligase (__Ecoli_panGEMs__UM4PL)
   L-alanine-D-glutamate-meso-2,6-diaminoheptanedioate-D-alanine + ATP(4-) + UDP-N-acetyl-alpha-D-muramate(3-) -> ADP(3-) + hydron + hydrogenphosphate + UDP-N-acetylmuramoyl-L-alanyl-D-gamma-glutamyl-meso-2,6-diaminopimelate-D-alanine  (cytosol)
   Genes: OOONHCIN_03803

379. UDP-N-acetylmuramoyl-L-alanyl-D-gamma-glutamyl-meso-2,6-diaminopimelate-D-alanine L,D-carboxypeptidase (__Ecoli_panGEMs__UM4PCP)
   water + UDP-N-acetylmuramoyl-L-alanyl-D-gamma-glutamyl-meso-2,6-diaminopimelate-D-alanine -> D-alanine + UDP-N-acetyl-alpha-D-muramoyl-L-alanyl-D-gamma-glutamyl-meso-2,6-diaminoheptanedioate(4-)  (cytosol)
   Genes: OOONHCIN_02343

380. N-Acetyl-D-glucosamine(anhydrous)N-Acetylmuramyl beta -1,4-N-acetylglucosaminidase (__Ecoli_panGEMs__AGMH)
   N-Acetyl-D-glucosamine(anhydrous)N-Acetylmuramic acid + water -> N-acetyl-D-glucosamine + 1,6-anhydro-N-acetyl-beta-muramate  (cytosol)
   Genes: OOONHCIN_02413

381. Aerobactin reductase (__Ecoli_panGEMs__ARBTNR3)
   2 Aerobactin + 1,5-dihydroriboflavin -> 2 aerobactinate(3-) + 2 iron(2+) + 2 hydron + riboflavin  (cytosol)

382. Ferroxamine reductase (__Ecoli_panGEMs__FEOXAMR3)
   2 Generic ferrioxamine-Fe-III + 1,5-dihydroriboflavin -> 2 iron(2+) + 2 Ferroxamine minus Fe(3) + 2 hydron + riboflavin  (cytosol)
   Genes: OOONHCIN_03688

383. Ferrichrome reductase (__Ecoli_panGEMs__FECRMR3)
   2 Ferrichrome + 1,5-dihydroriboflavin -> 2 iron(2+) + 2 Ferrichrome minus Fe(III) + 2 hydron + riboflavin  (cytosol)

384. Coprogen(Fe(III)) reductase (__Ecoli_panGEMs__CPGNR3)
   2 Coprogen + 1,5-dihydroriboflavin -> 2 Coprogen unloaded (no Fe(III)) + 2 iron(2+) + 2 hydron + riboflavin  (cytosol)

385. Alpha-amylase (__Ecoli_panGEMs__AAMYL)
   1,4-alpha-D-glucan -> Maltohexaose  (cytosol)
   Genes: OOONHCIN_01392

386. Alpha-amylase (periplasm) (__Ecoli_panGEMs__AAMYLpp)
   1,4-alpha-D-glucan -> Maltohexaose  (periplasm)
   Genes: OOONHCIN_04318

387. N-Acetyl-D-glucosamine(anhydrous)N-Acetylmuramyl-tetrapeptide L,D-carboxypeptidase (__Ecoli_panGEMs__AGM4PCP)
   N-Acetyl-D-glucosamine(anhydrous)N-Acetylmuramyl-tetrapeptide + water -> D-alanine + N-Acetyl-D-glucosamine(anhydrous)N-Acetylmuramyl-tripeptide  (cytosol)
   Genes: OOONHCIN_02343

388. N-Acetyl-D-glucosamine(anhydrous)N-Acetylmuramyl-tripeptide amidase (__Ecoli_panGEMs__AGM3PA)
   N-Acetyl-D-glucosamine(anhydrous)N-Acetylmuramyl-tripeptide + water -> L-alanine-D-glutamate-meso-2,6-diaminoheptanedioate + N-Acetyl-D-glucosamine(anhydrous)N-Acetylmuramic acid  (cytosol)
   Genes: OOONHCIN_03544

389. N-Acetyl-D-glucosamine(anhydrous)N-Acetylmuramyl-tripeptide beta -1,4-N-acetylglucosaminidase (__Ecoli_panGEMs__AGM3PH)
   N-Acetyl-D-glucosamine(anhydrous)N-Acetylmuramyl-tripeptide + water -> N-acetyl-D-glucosamine + 1,6-anhydrous-N-Acetylmuramyl-tripeptide  (cytosol)
   Genes: OOONHCIN_02413

390. Anhydrous-N-Acetylmuramyl-tripeptide amidase (__Ecoli_panGEMs__AM3PA)
   1,6-anhydrous-N-Acetylmuramyl-tripeptide + water -> L-alanine-D-glutamate-meso-2,6-diaminoheptanedioate + 1,6-anhydro-N-acetyl-beta-muramate  (cytosol)
   Genes: OOONHCIN_03544

391. Selenophosphate synthase (__Ecoli_panGEMs__SELNPS)
   ATP(4-) + water + selanide -> adenosine 5'-monophosphate(2-) + hydrogenphosphate + Selenophosphate  (cytosol)
   Genes: OOONHCIN_01729

392. selenophosphate:O-phospho-L-seryl-tRNASec selenium transferase (__Ecoli_panGEMs__R08224)
   Ecoli_panGEMs__C16638 + water + Selenophosphate -> 2 hydrogenphosphate + Ecoli_panGEMs__sectrna  (cytosol)
   Genes: OOONHCIN_04334

393. Undecaprenyl phosphate-L-Ara4FN transferase (__Ecoli_panGEMs__UPLA4FNT)
   ditrans,polycis-undecaprenyl phosphate(2-) + UDP-4-deoxy-4-formamido-beta-L-arabinopyranose(2-) -> Undecaprenyl phosphate-4-amino-4-formyl-L-arabinose + UDP(3-)  (cytosol)
   Genes: OOONHCIN_00970

394. Undecaprenyl phosphate-L-Ara4FN formylase (__Ecoli_panGEMs__UPLA4FNF)
   water + Undecaprenyl phosphate-4-amino-4-formyl-L-arabinose -> formate + Undecaprenyl phosphate-4-amino-4-deoxy-L-arabinose  (cytosol)
   Genes: OOONHCIN_00968

395. Heptosyltransferase II (LPS core synthesis) (__Ecoli_panGEMs__HEPT2)
   ADP-L-glycero-beta-D-manno-heptose(2-) + heptosyl-(KDO)2-lipid A(6-) -> ADP(3-) + hydron + Heptosyl-heptosyl-kdo2-lipidA  (cytosol)
   Genes: OOONHCIN_04480

396. LPS heptose kinase I (LPS core synthesis) (__Ecoli_panGEMs__HEPK1)
   ATP(4-) + Heptosyl-heptosyl-kdo2-lipidA -> ADP(3-) + hydron + Phospho-heptosyl-heptosyl-kdo2-lipidA  (cytosol)
   Genes: OOONHCIN_04469

397. Heptosyltransferase III (LPS core synthesis) (__Ecoli_panGEMs__HEPT3)
   ADP-L-glycero-beta-D-manno-heptose(2-) + Phospho-heptosyl-heptosyl-kdo2-lipidA -> ADP(3-) + hydron + Heptosyl-phospho-heptosyl-heptosyl-kdo2-lipidA  (cytosol)
   Genes: OOONHCIN_04467

398. LPS heptose kinase II (LPS core synthesis) (__Ecoli_panGEMs__HEPK2)
   ATP(4-) + Heptosyl-phospho-heptosyl-heptosyl-kdo2-lipidA -> ADP(3-) + hydron + Phospho-heptosyl-phospho-heptosyl-heptosyl-kdo2-lipidA  (cytosol)
   Genes: GAP

399. 3-deoxy-D-manno-octulosonic acid transferase III (LPS core biosynthesis) (__Ecoli_panGEMs__MOAT3C)
   CMP-3-deoxy-beta-D-manno-octulosonate(2-) + Phospho-heptosyl-phospho-heptosyl-heptosyl-kdo2-lipidA -> cytidine 5'-monophosphate(2-) + hydron + Kdo-phospho-heptosyl-phospho-heptosyl-heptosyl-kdo2-lipidA  (cytosol)
   Genes: GAP

400. Rhamnosyltransferase I (LPS core biosynthesis) (__Ecoli_panGEMs__RHAT1)
   dTDP-6-deoxy-beta-L-mannose(2-) + Kdo-phospho-heptosyl-phospho-heptosyl-heptosyl-kdo2-lipidA -> dTDP(3-) + hydron + Inner core oligosaccharide lipid A (E coli)  (cytosol)
   Genes: GAP

401. Glucosyltransferase I (LPS core synthesis) (__Ecoli_panGEMs__GLCTR1)
   Inner core oligosaccharide lipid A (E coli) + UDP-alpha-D-glucose(2-) -> Glucosyl-inner core oligosaccharide lipid A + hydron + UDP(3-)  (cytosol)
   Genes: OOONHCIN_04468

402. Galactosyltransferase I (LPS core synthesis) (__Ecoli_panGEMs__GALT1)
   Glucosyl-inner core oligosaccharide lipid A + UDP-alpha-D-glucose(2-) -> Galactosyl-glucosyl-inner core oligosaccharide lipid A + hydron + UDP(3-)  (cytosol)
   Genes: GAP

403. Glucosyltransferase II (LPS core synthesis) (__Ecoli_panGEMs__GLCTR2)
   Galactosyl-glucosyl-inner core oligosaccharide lipid A + UDP-alpha-D-glucose(2-) -> Glucosyl-galactosyl-glucosyl-inner core oligosaccharide lipid A + hydron + UDP(3-)  (cytosol)
   Genes: GAP

404. Glucosyltransferase III (LPS core synthesis) (__Ecoli_panGEMs__GLCTR3)
   Glucosyl-galactosyl-glucosyl-inner core oligosaccharide lipid A + UDP-alpha-D-glucose(2-) -> Glucosyl-glucosyl-galactosyl-glucosyl-inner core oligosaccharide lipid A + hydron + UDP(3-)  (cytosol)
   Genes: GAP

405. Heptosyltransferase IV (LPS core synthesis) (__Ecoli_panGEMs__HEPT4)
   ADP-L-glycero-beta-D-manno-heptose(2-) + Glucosyl-glucosyl-galactosyl-glucosyl-inner core oligosaccharide lipid A -> ADP(3-) + Core oligosaccharide lipid A + hydron  (cytosol)
   Genes: GAP

406. ATP maintenance requirement (ATPM:2)
   ATP(4-) + water -> ADP(3-) + hydron + hydrogenphosphate  (cytosol)
   Genes: OOONHCIN_02957 or OOONHCIN_00036
   Rhea 13065

407. Phosphoribosylaminoimidazole synthase (__Ecoli_panGEMs__PRAIS)
   ATP(4-) + 2-formamido-N(1)-(5-O-phosphonato-beta-D-ribosyl)acetamidine -> ADP(3-) + 5-amino-1-(5-phospho-D-ribosyl)imidazole + 2 hydron + hydrogenphosphate  (cytosol)
   Genes: OOONHCIN_00683

408. Phosphoribosylaminoimidazole carboxylase (__Ecoli_panGEMs__AIRC2)
   5-amino-1-(5-phospho-D-ribosyl)imidazole + ATP(4-) + hydrogencarbonate -> 5-carboxylatoamino-1-(5-O-phosphonato-D-ribosyl)imidazole(3-) + ADP(3-) + hydron + hydrogenphosphate  (cytosol)
   Genes: OOONHCIN_03075

409. Phospholipase A1 (phosphatidylethanolamine, n-C14:0) (periplasm) (__Ecoli_panGEMs__PLIPA1E140pp)
   water + Phosphatidylethanolamine (ditetradecanoyl, n-C14:0) -> PE(0:0/14:0) + hydron + tetradecanoate  (periplasm)
   Genes: OOONHCIN_04580

410. Phospholipase A1 (phosphatidylethanolamine, n-C16:1) (periplasm) (__Ecoli_panGEMs__PLIPA1E161pp)
   water + Phosphatidylethanolamine (dihexadec-9enoyl, n-C16:1) -> 2-Acyl-sn-glycero-3-phosphoethanolamine (n-C16:1) + hydron + palmitoleate  (periplasm)
   Genes: OOONHCIN_04580

411. Lysophospholipase L2 (2-acylglycerophosphoglycerol, n-C16:1) (__Ecoli_panGEMs__LPLIPAL2G161)
   2-Acyl-sn-glycero-3-phosphoglycerol (n-C16:1) + water -> sn-glycero-3-phosphoglycerol(1-) + hydron + palmitoleate  (cytosol)
   Genes: OOONHCIN_04584

412. Lysophospholipase L2 (2-acylglycerophosphoglycerol, n-C18:1) (__Ecoli_panGEMs__LPLIPAL2G181)
   2-Acyl-sn-glycero-3-phosphoglycerol (n-C18:1) + water -> sn-glycero-3-phosphoglycerol(1-) + hydron + oleate  (cytosol)
   Genes: OOONHCIN_04584

413. Lysophospholipase L2 (2-acylglycerophosphoethanolamine, n-C14:1) (__Ecoli_panGEMs__LPLIPAL2E141)
   2-Acyl-sn-glycero-3-phosphoethanolamine (n-C14:1) + water -> glycerophosphatidylethanolamine + hydron + myristoleate  (cytosol)
   Genes: OOONHCIN_04584

414. Lysophospholipase L2 (2-acylglycerophosphoethanolamine, n-C16:1) (__Ecoli_panGEMs__LPLIPAL2E161)
   2-Acyl-sn-glycero-3-phosphoethanolamine (n-C16:1) + water -> glycerophosphatidylethanolamine + hydron + palmitoleate  (cytosol)
   Genes: OOONHCIN_04584

415. Lysophospholipase L2 (2-acylglycerophosphoethanolamine, n-C18:1) (__Ecoli_panGEMs__LPLIPAL2E181)
   2-Acyl-sn-glycero-3-phosphoethanolamine (n-C18:1) + water -> glycerophosphatidylethanolamine + hydron + oleate  (cytosol)
   Genes: OOONHCIN_04584

416. Lysophospholipase L2 (2-acylglycerophosphoglycerol, n-C18:0) (__Ecoli_panGEMs__LPLIPAL2G180)
   2-Acyl-sn-glycero-3-phosphoglycerol (n-C18:0) + water -> sn-glycero-3-phosphoglycerol(1-) + hydron + octadecanoate  (cytosol)
   Genes: OOONHCIN_04584

417. Lysophospholipase L2 (2-acylglycerophosphoglycerol, n-C14:1) (__Ecoli_panGEMs__LPLIPAL2G141)
   2-Acyl-sn-glycero-3-phosphoglycerol (n-C14:1) + water -> sn-glycero-3-phosphoglycerol(1-) + hydron + myristoleate  (cytosol)
   Genes: OOONHCIN_04584

418. Phospholipase A1 (phosphatidylethanolamine, n-C12:0) (periplasm) (__Ecoli_panGEMs__PLIPA1E120pp)
   water + Phosphatidylethanolamine (didodecanoyl, n-C12:0) -> 2-Acyl-sn-glycero-3-phosphoethanolamine (n-C12:0) + dodecanoate + hydron  (periplasm)
   Genes: OOONHCIN_04580

419. Apolipoprotein N-acyltransferase (phosphatidylethanolamine, periplasm) (__Ecoli_panGEMs__ALPATE160pp)
   Applipoprotein + 1,2-dihexadecanoyl-sn-glycero-3-phosphoethanolamine zwitterion -> 2-hexadecanoyl-sn-glycero-3-phosphoethanolamine zwitterion + Lipoprotein  (periplasm)
   Genes: OOONHCIN_01838 and OOONHCIN_02949

420. Phospholipase A1 (phosphatidylethanolamine, n-C18:1) (periplasm) (__Ecoli_panGEMs__PLIPA1E181pp)
   water + Phosphatidylethanolamine (dioctadec-11-enoyl, n-C18:1) -> 2-Acyl-sn-glycero-3-phosphoethanolamine (n-C18:1) + hydron + oleate  (periplasm)
   Genes: OOONHCIN_04580

421. Phosphatidylglycerol phosphate phosphatase (periplasm, n-C14:0) (__Ecoli_panGEMs__PGPP140pp)
   water + Phosphatidylglycerophosphate (ditetradecanoyl, n-C14:0) -> Phosphatidylglycerol (ditetradecanoyl, n-C14:0) + hydrogenphosphate  (periplasm)
   Genes: OOONHCIN_03184 or OOONHCIN_02249

422. Phospholipase A1 (phosphatidylglycerol, n-C14:0) (periplasm) (__Ecoli_panGEMs__PLIPA1G140pp)
   water + Phosphatidylglycerol (ditetradecanoyl, n-C14:0) -> 2-Acyl-sn-glycero-3-phosphoglycerol (n-C14:0) + hydron + tetradecanoate  (periplasm)
   Genes: OOONHCIN_04580

423. Phospholipase A2 (phosphatidylglycerol, n-C14:0) (periplasm) (__Ecoli_panGEMs__PLIPA2G140pp)
   water + Phosphatidylglycerol (ditetradecanoyl, n-C14:0) -> 1-tetradecanoyl-sn-glycero-3-phospho-(1'-sn-glycerol)(1-) + hydron + tetradecanoate  (periplasm)
   Genes: OOONHCIN_04580

424. Cardiolipin synthase (periplasmic, n-C14:0) (__Ecoli_panGEMs__CLPNS140pp)
   2 Phosphatidylglycerol (ditetradecanoyl, n-C14:0) <-> Cardiolipin (tetratetradecanoyl, n-C14:0) + glycerol  (periplasm)
   Genes: OOONHCIN_02281 or OOONHCIN_02744

425. Cardiolipin hydrolase (periplasm, n-C14:0) (__Ecoli_panGEMs__CLPNH140pp)
   Cardiolipin (tetratetradecanoyl, n-C14:0) + water -> hydron + 1,2-dimyrsitoylphosphatidate(2-) + Phosphatidylglycerol (ditetradecanoyl, n-C14:0)  (periplasm)

426. Phospholipase A2 (phosphatidate, n-C14:0) (periplasm) (__Ecoli_panGEMs__PLIPA2A140pp)
   water + 1,2-dimyrsitoylphosphatidate(2-) -> 1-tetradecanoyl-sn-glycerol 3-phosphate + hydron + tetradecanoate  (periplasm)
   Genes: OOONHCIN_04580

427. Lysophospholipase L1 (2-acylglycerophosphotidate, n-C14:0) (periplasm) (__Ecoli_panGEMs__LPLIPAL1A140pp)
   1-tetradecanoyl-sn-glycerol 3-phosphate + water -> sn-glycerol 3-phosphate(2-) + hydron + tetradecanoate  (periplasm)
   Genes: OOONHCIN_03097

428. Phospholipase A1 (phosphatidate, n-C14:0) (periplasm) (__Ecoli_panGEMs__PLIPA1A140pp)
   water + 1,2-dimyrsitoylphosphatidate(2-) -> 2-tetradecanoyl-sn-glycerol 3-phosphate + tetradecanoate  (periplasm)
   Genes: OOONHCIN_04580

429. Cardiolipin synthase (periplasmic, n-C18:0) (__Ecoli_panGEMs__CLPNS180pp)
   2 Phosphatidylglycerol (dioctadecanoyl, n-C18:0) <-> Cardiolipin (tetraoctadecanoyl, n-C18:0) + glycerol  (periplasm)
   Genes: OOONHCIN_02281 or OOONHCIN_02744

430. Cardiolipin hydrolase (periplasm, n-C18:0) (__Ecoli_panGEMs__CLPNH180pp)
   Cardiolipin (tetraoctadecanoyl, n-C18:0) + water -> hydron + 1,2-dioctadecanoyl-sn-glycerol 3-phosphate + Phosphatidylglycerol (dioctadecanoyl, n-C18:0)  (periplasm)

431. Phosphatidate phosphatase (periplasmic, n-C18:0) (__Ecoli_panGEMs__PAPA180pp)
   water + 1,2-dioctadecanoyl-sn-glycerol 3-phosphate -> 1,2-dioctadecanoyl-sn-glycerol + hydrogenphosphate  (periplasm)
   Genes: OOONHCIN_02249

432. Phospholipase A2 (phosphatidate, n-C18:0) (periplasm) (__Ecoli_panGEMs__PLIPA2A180pp)
   water + 1,2-dioctadecanoyl-sn-glycerol 3-phosphate -> 1-stearoyl-sn-glycero-3-phosphate(2-) + hydron + octadecanoate  (periplasm)
   Genes: OOONHCIN_04580

433. Phospholipase A1 (phosphatidate, n-C18:0) (periplasm) (__Ecoli_panGEMs__PLIPA1A180pp)
   water + 1,2-dioctadecanoyl-sn-glycerol 3-phosphate -> 2-octadecanoyl-sn-glycerol 3-phosphate + octadecanoate  (periplasm)
   Genes: OOONHCIN_04580

434. Phospholipase A1 (phosphatidylglycerol, n-C18:0) (periplasm) (__Ecoli_panGEMs__PLIPA1G180pp)
   water + Phosphatidylglycerol (dioctadecanoyl, n-C18:0) -> 2-Acyl-sn-glycero-3-phosphoglycerol (n-C18:0) + hydron + octadecanoate  (periplasm)
   Genes: OOONHCIN_04580

435. Phospholipase A2 (phosphatidylglycerol, n-C18:0) (periplasm) (__Ecoli_panGEMs__PLIPA2G180pp)
   water + Phosphatidylglycerol (dioctadecanoyl, n-C18:0) -> 1-octadecanoyl-sn-glycero-3-phospho-(1'-sn-glycerol)(1-) + hydron + octadecanoate  (periplasm)
   Genes: OOONHCIN_04580

436. Cardiolipin synthase (periplasmic, n-C18:1) (__Ecoli_panGEMs__CLPNS181pp)
   2 Phosphatidylglycerol (dioctadec-11-enoyl, n-C18:1) <-> Cardiolipin (tetraoctadec-11-enoyl, n-C18:1) + glycerol  (periplasm)
   Genes: OOONHCIN_02281 or OOONHCIN_02744

437. Cardiolipin hydrolase (periplasm, n-C18:1) (__Ecoli_panGEMs__CLPNH181pp)
   Cardiolipin (tetraoctadec-11-enoyl, n-C18:1) + water -> hydron + 1,2-dioctadec-11-enoyl-sn-glycerol 3-phosphate + Phosphatidylglycerol (dioctadec-11-enoyl, n-C18:1)  (periplasm)

438. Phospholipase A1 (phosphatidate, n-C18:1) (periplasm) (__Ecoli_panGEMs__PLIPA1A181pp)
   water + 1,2-dioctadec-11-enoyl-sn-glycerol 3-phosphate -> 2-octadec-11-enoyl-sn-glycerol 3-phosphate + oleate  (periplasm)
   Genes: OOONHCIN_04580

439. Phospholipase A2 (phosphatidate, n-C18:1) (periplasm) (__Ecoli_panGEMs__PLIPA2A181pp)
   water + 1,2-dioctadec-11-enoyl-sn-glycerol 3-phosphate -> 1-octadec-11-enoyl-sn-glycerol 3-phosphate + hydron + oleate  (periplasm)
   Genes: OOONHCIN_04580

440. Lysophospholipase L1 (2-acylglycerophosphotidate, n-C18:1) (periplasm) (__Ecoli_panGEMs__LPLIPAL1A181pp)
   1-octadec-11-enoyl-sn-glycerol 3-phosphate + water -> sn-glycerol 3-phosphate(2-) + hydron + oleate  (periplasm)
   Genes: OOONHCIN_03097

441. Phosphatidate phosphatase (periplasmic, n-C18:1) (__Ecoli_panGEMs__PAPA181pp)
   water + 1,2-dioctadec-11-enoyl-sn-glycerol 3-phosphate -> 1,2-di-[(11Z)-octadecenoyl]glycerol + hydrogenphosphate  (periplasm)
   Genes: OOONHCIN_02249

442. Phospholipase A1 (phosphatidylglycerol, n-C18:1) (periplasm) (__Ecoli_panGEMs__PLIPA1G181pp)
   water + Phosphatidylglycerol (dioctadec-11-enoyl, n-C18:1) -> 2-Acyl-sn-glycero-3-phosphoglycerol (n-C18:1) + hydron + oleate  (periplasm)
   Genes: OOONHCIN_04580

443. Phospholipase A2 (phosphatidylglycerol, n-C18:1) (periplasm) (__Ecoli_panGEMs__PLIPA2G181pp)
   water + Phosphatidylglycerol (dioctadec-11-enoyl, n-C18:1) -> 1-Acyl-sn-glycero-3-phosphoglycerol (n-C18:1) + hydron + oleate  (periplasm)
   Genes: OOONHCIN_04580

444. Lysophospholipase L1 (2-acylglycerophosphoglycerol, n-C18:1) (periplasm) (__Ecoli_panGEMs__LPLIPAL1G181pp)
   1-Acyl-sn-glycero-3-phosphoglycerol (n-C18:1) + water -> sn-glycero-3-phosphoglycerol(1-) + hydron + oleate  (periplasm)
   Genes: OOONHCIN_03097

445. Cardiolipin synthase (periplasmic, n-C12:0) (__Ecoli_panGEMs__CLPNS120pp)
   2 Phosphatidylglycerol (didodecanoyl, n-C12:0) <-> Cardiolipin (tetradodecanoyl, n-C12:0) + glycerol  (periplasm)
   Genes: OOONHCIN_02744 or OOONHCIN_02281

446. Cardiolipin hydrolase (periplasm, n-C12:0) (__Ecoli_panGEMs__CLPNH120pp)
   Cardiolipin (tetradodecanoyl, n-C12:0) + water -> hydron + 1,2-didodecanoyl-sn-glycerol 3-phosphate + Phosphatidylglycerol (didodecanoyl, n-C12:0)  (periplasm)

447. Phosphatidate phosphatase (periplasmic, n-C12:0) (__Ecoli_panGEMs__PAPA120pp)
   water + 1,2-didodecanoyl-sn-glycerol 3-phosphate -> 1,2-dilauroyl-sn-glycerol + hydrogenphosphate  (periplasm)
   Genes: OOONHCIN_02249

448. Phospholipase A2 (phosphatidate, n-C12:0) (periplasm) (__Ecoli_panGEMs__PLIPA2A120pp)
   water + 1,2-didodecanoyl-sn-glycerol 3-phosphate -> 1-lauroyl-sn-glycerol 3-phosphate(2-) + dodecanoate + hydron  (periplasm)
   Genes: OOONHCIN_04580

449. Phospholipase A1 (phosphatidate, n-C12:0) (periplasm) (__Ecoli_panGEMs__PLIPA1A120pp)
   water + 1,2-didodecanoyl-sn-glycerol 3-phosphate -> 2-dodecanoyl-sn-glycerol 3-phosphate + dodecanoate  (periplasm)
   Genes: OOONHCIN_04580

450. Phospholipase A1 (phosphatidylglycerol, n-C12:0) (periplasm) (__Ecoli_panGEMs__PLIPA1G120pp)
   water + Phosphatidylglycerol (didodecanoyl, n-C12:0) -> 2-Acyl-sn-glycero-3-phosphoglycerol (n-C12:0) + dodecanoate + hydron  (periplasm)
   Genes: OOONHCIN_04580

451. Phospholipase A2 (phosphatidylglycerol, n-C12:0) (periplasm) (__Ecoli_panGEMs__PLIPA2G120pp)
   water + Phosphatidylglycerol (didodecanoyl, n-C12:0) -> 1-Acyl-sn-glycero-3-phosphoglycerol (n-C12:0) + dodecanoate + hydron  (periplasm)
   Genes: OOONHCIN_04580

452. Lysophospholipase L1 (2-acylglycerophosphoglycerol, n-C12:0) (periplasm) (__Ecoli_panGEMs__LPLIPAL1G120pp)
   1-Acyl-sn-glycero-3-phosphoglycerol (n-C12:0) + water -> dodecanoate + sn-glycero-3-phosphoglycerol(1-) + hydron  (periplasm)
   Genes: OOONHCIN_03097

453. Cardiolipin synthase (periplasmic, n-C16:0) (__Ecoli_panGEMs__CLPNS160pp)
   2 Phosphatidylglycerol (dihexadecanoyl, n-C16:0) <-> Cardiolipin (tetrahexadecanoyl, n-C16:0) + glycerol  (periplasm)
   Genes: OOONHCIN_02744 or OOONHCIN_02281

454. Cardiolipin hydrolase (periplasm, n-C16:0) (__Ecoli_panGEMs__CLPNH160pp)
   Cardiolipin (tetrahexadecanoyl, n-C16:0) + water -> hydron + 1,2-dihexadecanoyl-sn-glycerol-3-phosphate(2-) + Phosphatidylglycerol (dihexadecanoyl, n-C16:0)  (periplasm)

455. Apolipoprotein N-acyltransferase (phosphatidylglycerol, periplasm) (__Ecoli_panGEMs__ALPATG160pp)
   Applipoprotein + Phosphatidylglycerol (dihexadecanoyl, n-C16:0) -> 2-Acyl-sn-glycero-3-phosphoglycerol (n-C16:0) + Lipoprotein  (periplasm)
   Genes: OOONHCIN_01838 and OOONHCIN_02949

456. Phospholipase A2 (phosphatidylglycerol, n-C16:0) (periplasm) (__Ecoli_panGEMs__PLIPA2G160pp)
   water + Phosphatidylglycerol (dihexadecanoyl, n-C16:0) -> 1-hexadecanoyl-sn-glycero-3-phospho-(1'-sn-glycerol)(1-) + hydron + hexadecanoate  (periplasm)
   Genes: OOONHCIN_04580

457. Phospholipase A1 (phosphatidylglycerol, n-C16:0) (periplasm) (__Ecoli_panGEMs__PLIPA1G160pp)
   water + Phosphatidylglycerol (dihexadecanoyl, n-C16:0) -> 2-Acyl-sn-glycero-3-phosphoglycerol (n-C16:0) + hydron + hexadecanoate  (periplasm)
   Genes: OOONHCIN_04580

458. Phospholipase A1 (phosphatidate, n-C16:0) (periplasm) (__Ecoli_panGEMs__PLIPA1A160pp)
   water + 1,2-dihexadecanoyl-sn-glycerol-3-phosphate(2-) -> 2-hexadecanoyl-sn-glycerol 3-phosphate + hexadecanoate  (periplasm)
   Genes: OOONHCIN_04580

459. Cardiolipin synthase (periplasmic, n-C16:1) (__Ecoli_panGEMs__CLPNS161pp)
   2 Phosphatidylglycerol (dihexadec-9-enoyl, n-C16:1) <-> Cardiolipin (tetrahexadec-9-enoyl, n-C16:1) + glycerol  (periplasm)
   Genes: OOONHCIN_02281 or OOONHCIN_02744

460. Cardiolipin hydrolase (periplasm, n-C16:1) (__Ecoli_panGEMs__CLPNH161pp)
   Cardiolipin (tetrahexadec-9-enoyl, n-C16:1) + water -> hydron + 1,2-dihexadec-9-enoyl-sn-glycerol 3-phosphate + Phosphatidylglycerol (dihexadec-9-enoyl, n-C16:1)  (periplasm)

461. Phosphatidate phosphatase (periplasmic, n-C16:1) (__Ecoli_panGEMs__PAPA161pp)
   water + 1,2-dihexadec-9-enoyl-sn-glycerol 3-phosphate -> 1,2-di-palmitoleoyl-2-sn-glycerol + hydrogenphosphate  (periplasm)
   Genes: OOONHCIN_02249

462. Phospholipase A2 (phosphatidate, n-C16:1) (periplasm) (__Ecoli_panGEMs__PLIPA2A161pp)
   water + 1,2-dihexadec-9-enoyl-sn-glycerol 3-phosphate -> 1-hexadec-9-enoyl-sn-glycerol 3-phosphate + hydron + palmitoleate  (periplasm)
   Genes: OOONHCIN_04580

463. Lysophospholipase L1 (2-acylglycerophosphotidate, n-C16:1) (periplasm) (__Ecoli_panGEMs__LPLIPAL1A161pp)
   1-hexadec-9-enoyl-sn-glycerol 3-phosphate + water -> sn-glycerol 3-phosphate(2-) + hydron + palmitoleate  (periplasm)
   Genes: OOONHCIN_03097

464. Phospholipase A1 (phosphatidate, n-C16:1) (periplasm) (__Ecoli_panGEMs__PLIPA1A161pp)
   water + 1,2-dihexadec-9-enoyl-sn-glycerol 3-phosphate -> 2-hexadec-9-enoyl-sn-glycerol 3-phosphate + palmitoleate  (periplasm)
   Genes: OOONHCIN_04580

465. Phospholipase A1 (phosphatidylglycerol, n-C16:1) (periplasm) (__Ecoli_panGEMs__PLIPA1G161pp)
   water + Phosphatidylglycerol (dihexadec-9-enoyl, n-C16:1) -> 2-Acyl-sn-glycero-3-phosphoglycerol (n-C16:1) + hydron + palmitoleate  (periplasm)
   Genes: OOONHCIN_04580

466. Phospholipase A2 (phosphatidylglycerol, n-C16:1) (periplasm) (__Ecoli_panGEMs__PLIPA2G161pp)
   water + Phosphatidylglycerol (dihexadec-9-enoyl, n-C16:1) -> 1-Acyl-sn-glycero-3-phosphoglycerol (n-C16:1) + hydron + palmitoleate  (periplasm)
   Genes: OOONHCIN_04580

467. Lysophospholipase L1 (2-acylglycerophosphoglycerol, n-C16:1) (periplasm) (__Ecoli_panGEMs__LPLIPAL1G161pp)
   1-Acyl-sn-glycero-3-phosphoglycerol (n-C16:1) + water -> sn-glycero-3-phosphoglycerol(1-) + hydron + palmitoleate  (periplasm)
   Genes: OOONHCIN_03097

468. Cardiolipin synthase (periplasmic, n-C14:1) (__Ecoli_panGEMs__CLPNS141pp)
   2 Phosphatidylglycerol (ditetradec-7-enoyl, n-C14:1) <-> Cardiolipin (tetratetradec-7-enoyl, n-C14:1) + glycerol  (periplasm)
   Genes: OOONHCIN_02281 or OOONHCIN_02744

469. Cardiolipin hydrolase (periplasm, n-C14:1) (__Ecoli_panGEMs__CLPNH141pp)
   Cardiolipin (tetratetradec-7-enoyl, n-C14:1) + water -> hydron + 1,2-ditetradec-7-enoyl-sn-glycerol 3-phosphate + Phosphatidylglycerol (ditetradec-7-enoyl, n-C14:1)  (periplasm)

470. Phosphatidate phosphatase (periplasmic, n-C14:1) (__Ecoli_panGEMs__PAPA141pp)
   water + 1,2-ditetradec-7-enoyl-sn-glycerol 3-phosphate -> 1,2-di-(7Z-tetradecenoyl)-sn-glycerol + hydrogenphosphate  (periplasm)
   Genes: OOONHCIN_02249

471. Phospholipase A2 (phosphatidate, n-C14:1) (periplasm) (__Ecoli_panGEMs__PLIPA2A141pp)
   water + 1,2-ditetradec-7-enoyl-sn-glycerol 3-phosphate -> 1-tetradec-7-enoyl-sn-glycerol 3-phosphate + hydron + myristoleate  (periplasm)
   Genes: OOONHCIN_04580

472. Lysophospholipase L1 (2-acylglycerophosphotidate, n-C14:1) (periplasm) (__Ecoli_panGEMs__LPLIPAL1A141pp)
   1-tetradec-7-enoyl-sn-glycerol 3-phosphate + water -> sn-glycerol 3-phosphate(2-) + hydron + myristoleate  (periplasm)
   Genes: OOONHCIN_03097